One subsystem of Rhodosporidium toruloides-GEM_v1.3.0 (ranaabarghout/kinGEMs), a genome-scale metabolic model of Rhodotorula toruloides NP11: 1567 reactions and 129 genes (part 3 of 8).
The model file names no subsystems; reactions are grouped by the subsystem or pathway that their identifiers have in BiGG, VMH, KEGG or MetaCyc, so a group may be only a fragment of its pathway.

440. r_1170_reverse
   sn-glycero-3-phosphocholine [cytoplasm] => sn-glycero-3-phosphocholine [extracellular]
   Genes: RHTO_03814

441. r_3570_reverse
   sn-glycero-3-phosphocholine [cytoplasm] => sn-glycero-3-phosphocholine [endoplasmic reticulum membrane]

442. sn-glycero-3-phosphocholine transport, ER membrane-cytoplasm
   sn-glycero-3-phosphocholine [endoplasmic reticulum membrane] => sn-glycero-3-phosphocholine [cytoplasm]
   Note: Modeling reaction required for intercellular transport, gene unknown

443. r_3606_reverse
   sn-glycero-3-phosphocholine [cytoplasm] => sn-glycero-3-phosphocholine [cell envelope]

444. sn-glycero-3-phosphocholine transport, cell envelope-cytoplasm
   sn-glycero-3-phosphocholine [cell envelope] => sn-glycero-3-phosphocholine [cytoplasm]
   Note: Modeling reaction required for intercellular transport, gene unknown

445. glycerol transport
   glycerol [extracellular] + H+ [extracellular] => glycerol [cytoplasm] + H+ [cytoplasm]
   Genes: RHTO_03685 or RHTO_03825
   Note: Included by getModelFromHomology

446. glycerol transport via channel
   glycerol [cytoplasm] => glycerol [extracellular]
   Genes: RHTO_03090
   Note: Included by getModelFromHomology

447. r_3597_reverse
   glycerol [cytoplasm] => glycerol [lipid particle]

448. glycerol transport, lipid particle-cytoplasm
   glycerol [lipid particle] => glycerol [cytoplasm]
   Note: Modeling reaction required for intercellular transport, gene unknown

449. glycine transport
   H+ [extracellular] + L-glycine [extracellular] => H+ [cytoplasm] + L-glycine [cytoplasm]
   Genes: RHTO_00393 or RHTO_00398 or RHTO_01079 or RHTO_01344 or RHTO_01346 or RHTO_02350 or RHTO_03793 or RHTO_07341 or RHTO_07825 or RHTO_07915
   Note: Included by getModelFromHomology

450. glycine transport
   L-glycine [cytoplasm] => L-glycine [mitochondrion]
   Note: Modeling reaction required for intercellular transport, gene unknown

451. r_1811_reverse
   L-glycine [mitochondrion] => L-glycine [cytoplasm]

452. r_1173_reverse
   H+ [cytoplasm] + L-glycine [cytoplasm] => H+ [extracellular] + L-glycine [extracellular]
   Genes: RHTO_00393 or RHTO_00398 or RHTO_01079 or RHTO_01344 or RHTO_01346 or RHTO_02350 or RHTO_03793 or RHTO_07341 or RHTO_07825 or RHTO_07915

453. guanine transport
   guanine [extracellular] + H+ [extracellular] => guanine [cytoplasm] + H+ [cytoplasm]
   Genes: RHTO_07997
   Note: Identified from homology to Yarrowia lipolytica

454. guanine transport
   guanine [cytoplasm] => guanine [mitochondrion]
   Note: Modeling reaction required for intercellular transport, gene unknown

455. r_1819_reverse
   guanine [mitochondrion] => guanine [cytoplasm]

456. r_1176_reverse
   guanine [cytoplasm] + H+ [cytoplasm] => guanine [extracellular] + H+ [extracellular]
   Genes: RHTO_07997

457. isopentenyl diphosphate transport
   isopentenyl diphosphate [cytoplasm] => isopentenyl diphosphate [mitochondrion]
   Note: Modeling reaction required for intercellular transport, gene unknown

458. r_1182_reverse
   isopentenyl diphosphate [mitochondrion] => isopentenyl diphosphate [cytoplasm]

459. L-arganine transport
   H+ [extracellular] + L-arginine [extracellular] => H+ [cytoplasm] + L-arginine [cytoplasm]
   Genes: RHTO_00393 or RHTO_00398 or RHTO_01079 or RHTO_01344 or RHTO_01346 or RHTO_02350 or RHTO_03793 or RHTO_07341 or RHTO_07825 or RHTO_07913 or RHTO_07915
   Note: Included by getModelFromHomology

460. L-arganine transport
   H+ [vacuole] + L-arginine [cytoplasm] => H+ [cytoplasm] + L-arginine [vacuole]
   Genes: RHTO_02539
   Note: Included by getModelFromHomology

461. Probable vacuolar amino acid transporter YPQ3 (PQ-loop repeat-containing protein 3) (Protein RTC2) (Restriction of telomere capping protein 2)
   L-arginine [vacuole] => L-arginine [cytoplasm]
   Genes: RHTO_02539
   Note: Included by getModelFromHomology

462. arginine transport
   H+ [cytoplasm] + L-arginine [cytoplasm] => H+ [mitochondrion] + L-arginine [mitochondrion]
   Note: Modeling reaction required for intercellular transport, gene unknown

463. r_1184_reverse
   H+ [cytoplasm] + L-arginine [cytoplasm] => H+ [extracellular] + L-arginine [extracellular]
   Genes: RHTO_00393 or RHTO_00398 or RHTO_01079 or RHTO_01344 or RHTO_01346 or RHTO_02350 or RHTO_03793 or RHTO_07341 or RHTO_07825 or RHTO_07913 or RHTO_07915

464. r_4161_reverse
   L-arginine [cytoplasm] => L-arginine [vacuole]
   Genes: RHTO_02539

465. L-asparagine transport
   H+ [extracellular] + L-asparagine [extracellular] => H+ [cytoplasm] + L-asparagine [cytoplasm]
   Genes: RHTO_00393 or RHTO_00398 or RHTO_01079 or RHTO_01344 or RHTO_01346 or RHTO_02350 or RHTO_07341 or RHTO_07825 or RHTO_07915
   Note: Included by getModelFromHomology

466. L-asparagine transport
   H+ [vacuole] + L-asparagine [cytoplasm] => H+ [cytoplasm] + L-asparagine [vacuole]
   Genes: RHTO_05155
   Note: Identified from homology to Yarrowia lipolytica

467. asparagine transport
   L-asparagine [cytoplasm] => L-asparagine [mitochondrion]
   Note: Modeling reaction required for intercellular transport, gene unknown

468. r_1186_reverse
   H+ [cytoplasm] + L-asparagine [cytoplasm] => H+ [extracellular] + L-asparagine [extracellular]
   Genes: RHTO_00393 or RHTO_00398 or RHTO_01079 or RHTO_01344 or RHTO_01346 or RHTO_02350 or RHTO_07341 or RHTO_07825 or RHTO_07915

469. L-cystine transport
   H+ [extracellular] + L-cysteine [extracellular] => H+ [cytoplasm] + L-cysteine [cytoplasm]
   Genes: RHTO_00393 or RHTO_00398 or RHTO_01079 or RHTO_01344 or RHTO_01346 or RHTO_02350 or RHTO_07341 or RHTO_07825 or RHTO_07915
   Note: Included by getModelFromHomology

470. r_1192_reverse
   H+ [cytoplasm] + L-cysteine [cytoplasm] => H+ [extracellular] + L-cysteine [extracellular]
   Genes: RHTO_00393 or RHTO_00398 or RHTO_01079 or RHTO_01344 or RHTO_01346 or RHTO_02350 or RHTO_07341 or RHTO_07825 or RHTO_07915

471. L-glutamine transport
   H+ [vacuole] + L-glutamine [cytoplasm] => H+ [cytoplasm] + L-glutamine [vacuole]
   Genes: RHTO_05155
   Note: Identified from homology to Yarrowia lipolytica

472. L-glutamine transport
   H+ [extracellular] + L-glutamine [extracellular] => H+ [cytoplasm] + L-glutamine [cytoplasm]
   Genes: RHTO_00393 or RHTO_00398 or RHTO_01079 or RHTO_01344 or RHTO_01346 or RHTO_02350 or RHTO_07341 or RHTO_07825 or RHTO_07915
   Note: Included by getModelFromHomology

473. L-glutamine transport
   L-glutamine [cytoplasm] => L-glutamine [nucleus]
   Note: Modeling reaction required for intercellular transport, gene unknown

474. r_1892_reverse
   L-glutamine [nucleus] => L-glutamine [cytoplasm]

475. r_1199_reverse
   H+ [cytoplasm] + L-glutamine [cytoplasm] => H+ [extracellular] + L-glutamine [extracellular]
   Genes: RHTO_00393 or RHTO_00398 or RHTO_01079 or RHTO_01344 or RHTO_01346 or RHTO_02350 or RHTO_07341 or RHTO_07825 or RHTO_07915

476. L-histidine transport, vacuolar
   H+ [vacuole] + L-histidine [cytoplasm] => H+ [cytoplasm] + L-histidine [vacuole]
   Genes: RHTO_02539 or RHTO_07727
   Note: Included by getModelFromHomology

477. Probable vacuolar amino acid transporter YPQ3 (PQ-loop repeat-containing protein 3) (Protein RTC2) (Restriction of telomere capping protein 2)
   L-histidine [vacuole] => L-histidine [cytoplasm]
   Genes: RHTO_02539
   Note: Included by getModelFromHomology

478. L-histidine transport, mitochondrial
   L-histidine [cytoplasm] => L-histidine [mitochondrion]
   Note: Modeling reaction required for intercellular transport, gene unknown

479. r_1201_reverse
   H+ [cytoplasm] + L-histidine [cytoplasm] => H+ [extracellular] + L-histidine [extracellular]
   Genes: RHTO_00393 or RHTO_00398 or RHTO_01079 or RHTO_01344 or RHTO_01346 or RHTO_02350 or RHTO_07341 or RHTO_07825 or RHTO_07915

480. L-histidine transport
   H+ [extracellular] + L-histidine [extracellular] => H+ [cytoplasm] + L-histidine [cytoplasm]
   Genes: RHTO_00393 or RHTO_00398 or RHTO_01079 or RHTO_01344 or RHTO_01346 or RHTO_02350 or RHTO_07341 or RHTO_07825 or RHTO_07915
   Note: Included by getModelFromHomology

481. r_4162_reverse
   L-histidine [cytoplasm] => L-histidine [vacuole]
   Genes: RHTO_02539

482. L-leucine transport, vacuoluar
   H+ [vacuole] + L-leucine [cytoplasm] => H+ [cytoplasm] + L-leucine [vacuole]
   Genes: RHTO_05155
   Note: Identified from homology to Yarrowia lipolytica

483. L-leucine transport
   H+ [extracellular] + L-leucine [extracellular] => H+ [cytoplasm] + L-leucine [cytoplasm]
   Genes: RHTO_00393 or RHTO_00398 or RHTO_01079 or RHTO_01344 or RHTO_01346 or RHTO_02350 or RHTO_07341 or RHTO_07825 or RHTO_07915
   Note: Included by getModelFromHomology

484. r_1208_reverse
   L-leucine [cytoplasm] => L-leucine [vacuole]
   Genes: RHTO_06993

485. r_1211_reverse
   H+ [cytoplasm] + L-leucine [cytoplasm] => H+ [extracellular] + L-leucine [extracellular]
   Genes: RHTO_00393 or RHTO_00398 or RHTO_01079 or RHTO_01344 or RHTO_01346 or RHTO_02350 or RHTO_07341 or RHTO_07825 or RHTO_07915

486. L-phenylalanine transport
   H+ [extracellular] + L-phenylalanine [extracellular] => H+ [cytoplasm] + L-phenylalanine [cytoplasm]
   Genes: RHTO_00393 or RHTO_00398 or RHTO_01079 or RHTO_01344 or RHTO_01346 or RHTO_02350 or RHTO_07341 or RHTO_07825 or RHTO_07915
   Note: Included by getModelFromHomology

487. phenylalanine transport
   L-phenylalanine [cytoplasm] => L-phenylalanine [mitochondrion]
   Note: Modeling reaction required for intercellular transport, gene unknown

488. r_1215_reverse
   H+ [cytoplasm] + L-phenylalanine [cytoplasm] => H+ [extracellular] + L-phenylalanine [extracellular]
   Genes: RHTO_00393 or RHTO_00398 or RHTO_01079 or RHTO_01344 or RHTO_01346 or RHTO_02350 or RHTO_07341 or RHTO_07825 or RHTO_07915

489. L-proline transport
   H+ [extracellular] + L-proline [extracellular] => H+ [cytoplasm] + L-proline [cytoplasm]
   Genes: RHTO_00393 or RHTO_00398 or RHTO_01079 or RHTO_01344 or RHTO_01346 or RHTO_02350 or RHTO_03793 or RHTO_07341 or RHTO_07825 or RHTO_07915
   Note: Included by getModelFromHomology

490. L-proline transport
   L-proline [cytoplasm] => L-proline [mitochondrion]
   Note: Modeling reaction required for intercellular transport, gene unknown

491. r_1905_reverse
   L-proline [mitochondrion] => L-proline [cytoplasm]

492. r_1216_reverse
   H+ [cytoplasm] + L-proline [cytoplasm] => H+ [extracellular] + L-proline [extracellular]
   Genes: RHTO_00393 or RHTO_00398 or RHTO_01079 or RHTO_01344 or RHTO_01346 or RHTO_02350 or RHTO_03793 or RHTO_07341 or RHTO_07825 or RHTO_07915

493. L-serine transport
   H+ [extracellular] + L-serine [extracellular] => H+ [cytoplasm] + L-serine [cytoplasm]
   Genes: RHTO_00393 or RHTO_00398 or RHTO_01079 or RHTO_01344 or RHTO_01346 or RHTO_02350 or RHTO_06394 or RHTO_07341 or RHTO_07825 or RHTO_07915
   Note: Included by getModelFromHomology

494. L-serine transport
   L-serine [cytoplasm] => L-serine [endoplasmic reticulum]
   Note: Modeling reaction required for intercellular transport, gene unknown

495. r_1907_reverse
   L-serine [endoplasmic reticulum] => L-serine [cytoplasm]

496. serine transport
   L-serine [cytoplasm] => L-serine [mitochondrion]
   Note: Modeling reaction required for intercellular transport, gene unknown

497. r_2045_reverse
   L-serine [mitochondrion] => L-serine [cytoplasm]

498. L-serine transport, cytoplasm-ER membrane
   L-serine [cytoplasm] => L-serine [endoplasmic reticulum membrane]
   Note: Modeling reaction required for intercellular transport, gene unknown

499. r_3545_reverse
   L-serine [endoplasmic reticulum membrane] => L-serine [cytoplasm]

500. r_1217_reverse
   H+ [cytoplasm] + L-serine [cytoplasm] => H+ [extracellular] + L-serine [extracellular]
   Genes: RHTO_00393 or RHTO_00398 or RHTO_01079 or RHTO_01344 or RHTO_01346 or RHTO_02350 or RHTO_06394 or RHTO_07341 or RHTO_07825 or RHTO_07915

501. L-threonine transport
   H+ [extracellular] + L-threonine [extracellular] => H+ [cytoplasm] + L-threonine [cytoplasm]
   Genes: RHTO_00393 or RHTO_00398 or RHTO_01079 or RHTO_01344 or RHTO_01346 or RHTO_02350 or RHTO_07341 or RHTO_07825 or RHTO_07915
   Note: Included by getModelFromHomology

502. threonine transport
   L-threonine [cytoplasm] => L-threonine [mitochondrion]
   Note: Modeling reaction required for intercellular transport, gene unknown

503. r_1218_reverse
   H+ [cytoplasm] + L-threonine [cytoplasm] => H+ [extracellular] + L-threonine [extracellular]
   Genes: RHTO_00393 or RHTO_00398 or RHTO_01079 or RHTO_01344 or RHTO_01346 or RHTO_02350 or RHTO_07341 or RHTO_07825 or RHTO_07915

504. L-tryptophan transport
   H+ [extracellular] + L-tryptophan [extracellular] => H+ [cytoplasm] + L-tryptophan [cytoplasm]
   Genes: RHTO_00393 or RHTO_00398 or RHTO_01079 or RHTO_01344 or RHTO_01346 or RHTO_02350 or RHTO_07341 or RHTO_07825 or RHTO_07915
   Note: Included by getModelFromHomology

505. tryptophan transport
   L-tryptophan [cytoplasm] => L-tryptophan [mitochondrion]
   Note: Modeling reaction required for intercellular transport, gene unknown

506. r_1219_reverse
   H+ [cytoplasm] + L-tryptophan [cytoplasm] => H+ [extracellular] + L-tryptophan [extracellular]
   Genes: RHTO_00393 or RHTO_00398 or RHTO_01079 or RHTO_01344 or RHTO_01346 or RHTO_02350 or RHTO_07341 or RHTO_07825 or RHTO_07915

507. L-tyrosine transport
   H+ [vacuole] + L-tyrosine [cytoplasm] => H+ [cytoplasm] + L-tyrosine [vacuole]
   Genes: RHTO_05155
   Note: Identified from homology to Yarrowia lipolytica

508. L-tyrosine transport
   H+ [extracellular] + L-tyrosine [extracellular] => H+ [cytoplasm] + L-tyrosine [cytoplasm]
   Genes: RHTO_00393 or RHTO_00398 or RHTO_01079 or RHTO_01344 or RHTO_01346 or RHTO_02350 or RHTO_07341 or RHTO_07825 or RHTO_07915
   Note: Included by getModelFromHomology

509. tyrosine transport
   L-tyrosine [cytoplasm] => L-tyrosine [mitochondrion]
   Note: Modeling reaction required for intercellular transport, gene unknown

510. tyrosine transport
   L-tyrosine [cytoplasm] => L-tyrosine [peroxisome]
   Note: Modeling reaction required for intercellular transport, gene unknown

511. r_2087_reverse
   L-tyrosine [peroxisome] => L-tyrosine [cytoplasm]

512. r_1220_reverse
   L-tyrosine [cytoplasm] => L-tyrosine [vacuole]
   Genes: RHTO_06993

513. r_1223_reverse
   H+ [cytoplasm] + L-tyrosine [cytoplasm] => H+ [extracellular] + L-tyrosine [extracellular]
   Genes: RHTO_00393 or RHTO_00398 or RHTO_01079 or RHTO_01344 or RHTO_01346 or RHTO_02350 or RHTO_07341 or RHTO_07825 or RHTO_07915

514. L-valine transport
   H+ [extracellular] + L-valine [extracellular] => H+ [cytoplasm] + L-valine [cytoplasm]
   Genes: RHTO_00393 or RHTO_00398 or RHTO_01079 or RHTO_01344 or RHTO_01346 or RHTO_02350 or RHTO_07341 or RHTO_07825 or RHTO_07915
   Note: Included by getModelFromHomology

515. valine transport
   L-valine [cytoplasm] => L-valine [mitochondrion]
   Note: Modeling reaction required for intercellular transport, gene unknown

516. r_2093_reverse
   L-valine [mitochondrion] => L-valine [cytoplasm]

517. r_1224_reverse
   H+ [cytoplasm] + L-valine [cytoplasm] => H+ [extracellular] + L-valine [extracellular]
   Genes: RHTO_00393 or RHTO_00398 or RHTO_01079 or RHTO_01344 or RHTO_01346 or RHTO_02350 or RHTO_07341 or RHTO_07825 or RHTO_07915

518. lanosterol transport
   lanosterol [extracellular] => lanosterol [cytoplasm]
   Genes: RHTO_00266 or RHTO_01810 or RHTO_02583 or RHTO_04782 or RHTO_07037
   Note: Identified from homology to Yarrowia lipolytica

519. lanosterol transport, cytoplasm-ER membrane
   lanosterol [cytoplasm] => lanosterol [endoplasmic reticulum membrane]
   Note: Modeling reaction required for intercellular transport, gene unknown

520. lanosterol transport, ER membrane-lipid particle
   lanosterol [endoplasmic reticulum membrane] => lanosterol [lipid particle]
   Note: Modeling reaction required for intercellular transport, gene unknown

521. r_3719_reverse
   lanosterol [lipid particle] => lanosterol [endoplasmic reticulum membrane]

522. r_3551_reverse
   lanosterol [endoplasmic reticulum membrane] => lanosterol [cytoplasm]

523. r_1225_reverse
   lanosterol [cytoplasm] => lanosterol [extracellular]
   Genes: RHTO_00266 or RHTO_01810 or RHTO_02583 or RHTO_04782 or RHTO_07037

524. nicotinate transport
   nicotinate [extracellular] => nicotinate [cytoplasm]
   Genes: RHTO_06262
   Note: Included by getModelFromHomology

525. r_1235_reverse
   nicotinate [cytoplasm] => nicotinate [extracellular]
   Genes: RHTO_06262

526. octadecanoate (n-C18:0) transport
   stearate [cytoplasm] => stearate [peroxisome]
   Note: Modeling reaction required for intercellular transport, gene unknown

527. r_1236_reverse
   stearate [peroxisome] => stearate [cytoplasm]

528. stearate transport, cytoplasm-ER membrane
   stearate [cytoplasm] => stearate [endoplasmic reticulum membrane]
   Note: Modeling reaction required for intercellular transport, gene unknown

529. r_3512_reverse
   stearate [endoplasmic reticulum membrane] => stearate [cytoplasm]

530. octadecanoate (n-C18:0) transport, cytoplasm-lipid particle
   stearate [cytoplasm] => stearate [lipid particle]
   Note: Modeling reaction required for intercellular transport, gene unknown

531. r_3573_reverse
   stearate [lipid particle] => stearate [cytoplasm]

532. r_1981_reverse
   stearate [cytoplasm] => stearate [extracellular]

533. octadecanoate (n-C18:0) transport
   stearate [extracellular] => stearate [cytoplasm]
   Note: Modeling reaction required for intercellular transport, gene unknown

534. r_3610_reverse
   stearate [cytoplasm] => stearate [cell envelope]

535. stearate transport, cell envelope-cytoplasm
   stearate [cell envelope] => stearate [cytoplasm]
   Note: Modeling reaction required for intercellular transport, gene unknown

536. r_3679_reverse
   stearate [cytoplasm] => stearate [mitochondrial membrane]

537. stearate transport, mitochondrial membrane-cytoplasm
   stearate [mitochondrial membrane] => stearate [cytoplasm]
   Note: Modeling reaction required for intercellular transport, gene unknown

538. pantothenate transport
   (R)-pantothenate [extracellular] + H+ [extracellular] => (R)-pantothenate [cytoplasm] + H+ [cytoplasm]
   Genes: RHTO_04753
   Note: Included by getModelFromHomology

539. r_1241_reverse
   (R)-pantothenate [cytoplasm] + H+ [cytoplasm] => (R)-pantothenate [extracellular] + H+ [extracellular]
   Genes: RHTO_04753

540. pentaprenyl diphosphate transport
   pentaprenyl diphosphate [cytoplasm] => pentaprenyl diphosphate [mitochondrion]
   Note: Modeling reaction required for intercellular transport, gene unknown

541. r_1242_reverse
   pentaprenyl diphosphate [mitochondrion] => pentaprenyl diphosphate [cytoplasm]

542. potassium transport
   H+ [extracellular] + potassium [extracellular] => H+ [cytoplasm] + potassium [cytoplasm]
   Genes: RHTO_03431 or RHTO_04767 or RHTO_04771
   Note: Included by getModelFromHomology

543. r_1249_reverse
   H+ [cytoplasm] + potassium [cytoplasm] => H+ [extracellular] + potassium [extracellular]
   Genes: RHTO_03431 or RHTO_04767 or RHTO_04771

544. putrescine excretion
   putrescine [cytoplasm] => putrescine [extracellular]
   Genes: RHTO_05974
   Note: Identified from homology, manual curation Closed in the default model.

545. putrescine transport
   H+ [cytoplasm] + putrescine [extracellular] => H+ [extracellular] + putrescine [cytoplasm]
   Genes: RHTO_00516 or RHTO_02184 or RHTO_06157 or RHTO_07644
   Note: Included by getModelFromHomology

546. putrescine transport
   H+ [vacuole] + putrescine [cytoplasm] => H+ [cytoplasm] + putrescine [vacuole]
   Genes: RHTO_00516 or RHTO_02184 or RHTO_06157 or RHTO_07644
   Note: Included by getModelFromHomology

547. r_1252_reverse
   H+ [cytoplasm] + putrescine [vacuole] => H+ [vacuole] + putrescine [cytoplasm]
   Genes: RHTO_00516 or RHTO_02184 or RHTO_06157 or RHTO_07644

548. r_1251_reverse
   H+ [extracellular] + putrescine [cytoplasm] => H+ [cytoplasm] + putrescine [extracellular]
   Genes: RHTO_00516 or RHTO_02184 or RHTO_06157 or RHTO_07644

549. pyridoxine symport
   H+ [extracellular] + pyridoxine [extracellular] => H+ [cytoplasm] + pyridoxine [cytoplasm]
   Genes: RHTO_02411
   Note: Identified from homology, manual curation

550. r_1253_reverse
   H+ [cytoplasm] + pyridoxine [cytoplasm] => H+ [extracellular] + pyridoxine [extracellular]
   Genes: RHTO_02411

551. spermidine transport
   H+ [cytoplasm] + spermidine [extracellular] => H+ [extracellular] + spermidine [cytoplasm]
   Genes: RHTO_00113 or RHTO_00393 or RHTO_00398 or RHTO_00516 or RHTO_01079 or RHTO_01344 or RHTO_01346 or RHTO_02184 or RHTO_02350 or RHTO_03793 or RHTO_04954 or RHTO_06157 or RHTO_07341 or RHTO_07644 or RHTO_07825 or RHTO_07915
   Note: Included by getModelFromHomology

552. spermidine transport
   H+ [vacuole] + spermidine [cytoplasm] => H+ [cytoplasm] + spermidine [vacuole]
   Genes: RHTO_00516 or RHTO_02184 or RHTO_06157 or RHTO_07644
   Note: Included by getModelFromHomology

553. r_1261_reverse
   H+ [cytoplasm] + spermidine [vacuole] => H+ [vacuole] + spermidine [cytoplasm]
   Genes: RHTO_00516 or RHTO_02184 or RHTO_06157 or RHTO_07644

554. r_1260_reverse
   H+ [extracellular] + spermidine [cytoplasm] => H+ [cytoplasm] + spermidine [extracellular]
   Genes: RHTO_00113 or RHTO_00393 or RHTO_00398 or RHTO_00516 or RHTO_01079 or RHTO_01344 or RHTO_01346 or RHTO_02184 or RHTO_02350 or RHTO_03793 or RHTO_04954 or RHTO_06157 or RHTO_07341 or RHTO_07644 or RHTO_07825 or RHTO_07915

555. spermine transport
   H+ [cytoplasm] + spermine [extracellular] => H+ [extracellular] + spermine [cytoplasm]
   Genes: RHTO_00516 or RHTO_02184 or RHTO_06157 or RHTO_07644
   Note: Included by getModelFromHomology

556. spermine transport
   H+ [vacuole] + spermine [cytoplasm] => H+ [cytoplasm] + spermine [vacuole]
   Genes: RHTO_00516 or RHTO_02184 or RHTO_06157 or RHTO_07644
   Note: Included by getModelFromHomology

557. r_1263_reverse
   H+ [cytoplasm] + spermine [vacuole] => H+ [vacuole] + spermine [cytoplasm]
   Genes: RHTO_00516 or RHTO_02184 or RHTO_06157 or RHTO_07644

558. r_1262_reverse
   H+ [extracellular] + spermine [cytoplasm] => H+ [cytoplasm] + spermine [extracellular]
   Genes: RHTO_00516 or RHTO_02184 or RHTO_06157 or RHTO_07644

559. succinate transport
   phosphate [mitochondrion] + succinate [cytoplasm] => phosphate [cytoplasm] + succinate [mitochondrion]
   Genes: RHTO_06493
   Note: Included by getModelFromHomology

560. succinate-fumarate transport
   fumarate [mitochondrion] + succinate [cytoplasm] => fumarate [cytoplasm] + succinate [mitochondrion]
   Genes: RHTO_05007
   Note: Included by getModelFromHomology

561. r_1796_reverse
   fumarate [cytoplasm] => fumarate [extracellular]

562. formate transport
   fumarate [extracellular] => fumarate [cytoplasm]
   Note: Modeling reaction required for intercellular transport, gene unknown

563. taurine transport
   taurine [cytoplasm] => taurine [extracellular]
   Note: Modeling reaction required for intercellular transport, gene unknown

564. r_1268_reverse
   taurine [extracellular] => taurine [cytoplasm]

565. urea transport
   2 H+ [extracellular] + urea [extracellular] => 2 H+ [cytoplasm] + urea [cytoplasm]
   Genes: RHTO_00113 or RHTO_04954
   Note: Included by getModelFromHomology

566. r_1273_reverse
   2 H+ [cytoplasm] + urea [cytoplasm] => 2 H+ [extracellular] + urea [extracellular]
   Genes: RHTO_00113 or RHTO_04954

567. zymosterol transport
   zymosterol [extracellular] => zymosterol [cell envelope]
   Genes: RHTO_07037
   Note: Identified from homology, manual curation

568. zymosterol transport
   zymosterol [cell envelope] => zymosterol [cytoplasm]
   Note: Modeling reaction required for intercellular transport, gene unknown

569. zymosterol transport, cytoplasm-ER membrane
   zymosterol [cytoplasm] => zymosterol [endoplasmic reticulum membrane]
   Note: Modeling reaction required for intercellular transport, gene unknown

570. zymosterol transport, ER membrane-lipid particle
   zymosterol [endoplasmic reticulum membrane] => zymosterol [lipid particle]
   Note: Modeling reaction required for intercellular transport, gene unknown

571. r_3720_reverse
   zymosterol [lipid particle] => zymosterol [endoplasmic reticulum membrane]

572. r_3553_reverse
   zymosterol [endoplasmic reticulum membrane] => zymosterol [cytoplasm]

573. r_2107_reverse
   zymosterol [cytoplasm] => zymosterol [cell envelope]

574. r_1278_reverse
   zymosterol [cell envelope] => zymosterol [extracellular]
   Genes: RHTO_07037

575. (1->3)-beta-D-glucan transport
   (1->3)-beta-D-glucan [cell envelope] => (1->3)-beta-D-glucan [cytoplasm]
   Note: Modeling reaction required for intercellular transport, gene unknown

576. r_1543_reverse
   (1->3)-beta-D-glucan [cytoplasm] => (1->3)-beta-D-glucan [cell envelope]

577. 1D-myo-inositol 1,3,4,5,6-pentakisphosphate diffusion
   myo-inositol 1,3,4,5,6-pentakisphosphate [cytoplasm] => myo-inositol 1,3,4,5,6-pentakisphosphate [nucleus]
   Note: Modeling reaction required for intercellular transport, gene unknown

578. r_1560_reverse
   myo-inositol 1,3,4,5,6-pentakisphosphate [nucleus] => myo-inositol 1,3,4,5,6-pentakisphosphate [cytoplasm]

579. 1D-myo-inositol 1-phosphate transport
   1D-myo-inositol 1-phosphate [endoplasmic reticulum] => 1D-myo-inositol 1-phosphate [cytoplasm]
   Note: Modeling reaction required for intercellular transport, gene unknown

580. r_1562_reverse
   1D-myo-inositol 1-phosphate [cytoplasm] => 1D-myo-inositol 1-phosphate [endoplasmic reticulum]

581. 2-dehydro-3-deoxy-D-arabino-heptonate7-phohsphate transport
   7-phospho-2-dehydro-3-deoxy-D-arabino-heptonic acid [cytoplasm] => 7-phospho-2-dehydro-3-deoxy-D-arabino-heptonic acid [mitochondrion]
   Note: Modeling reaction required for intercellular transport, gene unknown

582. r_1567_reverse
   7-phospho-2-dehydro-3-deoxy-D-arabino-heptonic acid [mitochondrion] => 7-phospho-2-dehydro-3-deoxy-D-arabino-heptonic acid [cytoplasm]

583. 2-dehydropantoate transport
   2-dehydropantoate [cytoplasm] => 2-dehydropantoate [mitochondrion]
   Note: Modeling reaction required for intercellular transport, gene unknown

584. r_1568_reverse
   2-dehydropantoate [mitochondrion] => 2-dehydropantoate [cytoplasm]

585. 2-isopropylmalate transport
   2-isopropylmalate [cytoplasm] => 2-isopropylmalate [extracellular]
   Note: Modeling reaction required for intercellular transport, gene unknown

586. r_1573_reverse
   2-isopropylmalate [extracellular] => 2-isopropylmalate [cytoplasm]

587. 2-isopropylmalate transport
   2-isopropylmalate [cytoplasm] => 2-isopropylmalate [mitochondrion]
   Note: Modeling reaction required for intercellular transport, gene unknown

588. r_1574_reverse
   2-isopropylmalate [mitochondrion] => 2-isopropylmalate [cytoplasm]

589. 2-methyl-1-butanol transport
   2-methylbutanol [cytoplasm] => 2-methylbutanol [extracellular]
   Note: Modeling reaction required for intercellular transport, gene unknown

590. r_1575_reverse
   2-methylbutanol [extracellular] => 2-methylbutanol [cytoplasm]

591. 2-methyl-1-butanol transport
   2-methylbutanol [cytoplasm] => 2-methylbutanol [mitochondrion]
   Note: Modeling reaction required for intercellular transport, gene unknown

592. r_1576_reverse
   2-methylbutanol [mitochondrion] => 2-methylbutanol [cytoplasm]

593. 2-methylbutanal transport
   2-methylbutanal [cytoplasm] => 2-methylbutanal [extracellular]
   Note: Modeling reaction required for intercellular transport, gene unknown

594. r_1578_reverse
   2-methylbutanal [extracellular] => 2-methylbutanal [cytoplasm]

595. 2-methylbutanal transport
   2-methylbutanal [cytoplasm] => 2-methylbutanal [mitochondrion]
   Note: Modeling reaction required for intercellular transport, gene unknown

596. r_1579_reverse
   2-methylbutanal [mitochondrion] => 2-methylbutanal [cytoplasm]

597. 2-methylpropanal transport
   isobutyraldehyde [cytoplasm] => isobutyraldehyde [extracellular]
   Note: Modeling reaction required for intercellular transport, gene unknown

598. r_1582_reverse
   isobutyraldehyde [extracellular] => isobutyraldehyde [cytoplasm]

599. 2-methylpropanal transport
   isobutyraldehyde [cytoplasm] => isobutyraldehyde [mitochondrion]
   Note: Modeling reaction required for intercellular transport, gene unknown

600. r_1583_reverse
   isobutyraldehyde [mitochondrion] => isobutyraldehyde [cytoplasm]

601. 2-oxobutanoate transporter
   2-oxobutanoate [cytoplasm] => 2-oxobutanoate [mitochondrion]
   Note: Modeling reaction required for intercellular transport, gene unknown

602. r_1585_reverse
   2-oxobutanoate [mitochondrion] => 2-oxobutanoate [cytoplasm]

603. 2-phenylethanol transport
   2-phenylethanol [extracellular] => 2-phenylethanol [cytoplasm]
   Note: Modeling reaction required for intercellular transport, gene unknown

604. r_1590_reverse
   2-phenylethanol [cytoplasm] => 2-phenylethanol [extracellular]

605. r_1591_reverse
   2-phenylethanol [cytoplasm] => 2-phenylethanol [mitochondrion]

606. 2-phenylethanol transport
   2-phenylethanol [mitochondrion] => 2-phenylethanol [cytoplasm]
   Note: Modeling reaction required for intercellular transport, gene unknown

607. 3-carboxy-4-methyl-2-oxopentanoate transport
   (2S)-2-isopropyl-3-oxosuccinate [cytoplasm] => (2S)-2-isopropyl-3-oxosuccinate [mitochondrion]
   Note: Modeling reaction required for intercellular transport, gene unknown

608. r_1595_reverse
   (2S)-2-isopropyl-3-oxosuccinate [mitochondrion] => (2S)-2-isopropyl-3-oxosuccinate [cytoplasm]

609. 3-methyl-2-oxopentanoate transport
   (S)-3-methyl-2-oxopentanoate [cytoplasm] => (S)-3-methyl-2-oxopentanoate [mitochondrion]
   Note: Modeling reaction required for intercellular transport, gene unknown

610. r_1596_reverse
   (S)-3-methyl-2-oxopentanoate [mitochondrion] => (S)-3-methyl-2-oxopentanoate [cytoplasm]

611. r_1597_reverse
   (S)-3-methyl-2-oxopentanoate [cytoplasm] => (S)-3-methyl-2-oxopentanoate [extracellular]

612. 3-methyl-oxopentanoate trasport
   (S)-3-methyl-2-oxopentanoate [extracellular] => (S)-3-methyl-2-oxopentanoate [cytoplasm]
   Note: Modeling reaction required for intercellular transport, gene unknown

613. 3-methylbutanal transport
   3-methylbutanal [cytoplasm] => 3-methylbutanal [extracellular]
   Note: Modeling reaction required for intercellular transport, gene unknown

614. r_1599_reverse
   3-methylbutanal [extracellular] => 3-methylbutanal [cytoplasm]

615. 3-methylbutanal transport
   3-methylbutanal [cytoplasm] => 3-methylbutanal [mitochondrion]
   Note: Modeling reaction required for intercellular transport, gene unknown

616. r_1600_reverse
   3-methylbutanal [mitochondrion] => 3-methylbutanal [cytoplasm]

617. 3-octaprenyl-4-hydroxybenzoate transport
   3-hexaprenyl-4-hydroxybenzoic acid [cytoplasm] => 3-hexaprenyl-4-hydroxybenzoic acid [mitochondrion]
   Note: Modeling reaction required for intercellular transport, gene unknown

618. r_1601_reverse
   3-hexaprenyl-4-hydroxybenzoic acid [mitochondrion] => 3-hexaprenyl-4-hydroxybenzoic acid [cytoplasm]

619. 4-aminobenzoate transport
   4-aminobenzoate [cytoplasm] => 4-aminobenzoate [extracellular]
   Note: Modeling reaction required for intercellular transport, gene unknown

620. r_1605_reverse
   4-aminobenzoate [extracellular] => 4-aminobenzoate [cytoplasm]

621. 4-aminobenzoate transport
   4-aminobenzoate [cytoplasm] => 4-aminobenzoate [mitochondrion]
   Note: Modeling reaction required for intercellular transport, gene unknown

622. r_1606_reverse
   4-aminobenzoate [mitochondrion] => 4-aminobenzoate [cytoplasm]

623. 4-hydroxy-2-oxoglutarate transport
   4-hydroxy-2-oxoglutarate [cytoplasm] => 4-hydroxy-2-oxoglutarate [mitochondrion]
   Note: Modeling reaction required for intercellular transport, gene unknown

624. r_1609_reverse
   4-hydroxy-2-oxoglutarate [mitochondrion] => 4-hydroxy-2-oxoglutarate [cytoplasm]

625. 4-hydroxy-2-oxoglutarate transport
   4-hydroxy-2-oxoglutarate [cytoplasm] => 4-hydroxy-2-oxoglutarate [peroxisome]
   Note: Modeling reaction required for intercellular transport, gene unknown

626. r_1610_reverse
   4-hydroxy-2-oxoglutarate [peroxisome] => 4-hydroxy-2-oxoglutarate [cytoplasm]

627. 4-hydroxybenzoate transport
   4-hydroxybenzoate [cytoplasm] => 4-hydroxybenzoate [mitochondrion]
   Note: Modeling reaction required for intercellular transport, gene unknown

628. r_1611_reverse
   4-hydroxybenzoate [mitochondrion] => 4-hydroxybenzoate [cytoplasm]

629. 7,8-diaminononanoate transport
   7,8-diaminononanoate [extracellular] => 7,8-diaminononanoate [cytoplasm]
   Note: Modeling reaction required for intercellular transport, gene unknown

630. r_1628_reverse
   7,8-diaminononanoate [cytoplasm] => 7,8-diaminononanoate [extracellular]

631. acetaldehyde transport
   acetaldehyde [mitochondrion] => acetaldehyde [cytoplasm]
   Note: Modeling reaction required for intercellular transport, gene unknown

632. r_1632_reverse
   acetaldehyde [cytoplasm] => acetaldehyde [mitochondrion]

633. r_1633_reverse
   acetaldehyde [cytoplasm] => acetaldehyde [extracellular]

634. acetaldehyde transport
   acetaldehyde [extracellular] => acetaldehyde [cytoplasm]
   Note: Modeling reaction required for intercellular transport, gene unknown

635. acetyl-CoA transport
   acetyl-CoA [cytoplasm] => acetyl-CoA [nucleus]
   Note: Modeling reaction required for intercellular transport, gene unknown

636. r_1637_reverse
   acetyl-CoA [nucleus] => acetyl-CoA [cytoplasm]

637. adenosine 3',5'-bisphosphate transport
   adenosine 3',5'-bismonophosphate [cytoplasm] => adenosine 3',5'-bismonophosphate [mitochondrion]
   Note: Modeling reaction required for intercellular transport, gene unknown

638. r_1642_reverse
   adenosine 3',5'-bismonophosphate [mitochondrion] => adenosine 3',5'-bismonophosphate [cytoplasm]

639. r_1998_reverse
   adenosine 3',5'-bismonophosphate [cytoplasm] => adenosine 3',5'-bismonophosphate [extracellular]

640. PAP uniport
   adenosine 3',5'-bismonophosphate [extracellular] => adenosine 3',5'-bismonophosphate [cytoplasm]
   Note: Modeling reaction required for intercellular transport, gene unknown

Subsystem: Transport